C_symbiosum (DriesClose/Validation-PaRMMoSaHN): UTP and CTP dephosphorylation II
Organism: an organism or community that the file does not name
3 reactions and 25 genes.

- H2O + ATP => Phosphate + H+ + ADP in the cytosol. ATP phosphohydrolase (protein-secreting) (EC 7.1.2.2, 3.6.3.14), encoded by ((NOEMGP_14050 or NOEMGP_15090 or NOEMGP_17250) and (NOEMGP_17260 or NOEMGP_20690)) or NOEMGP_01070 or NOEMGP_04940 or NOEMGP_04945 or NOEMGP_05380 or NOEMGP_05385 or NOEMGP_06545 or NOEMGP_06730 or NOEMGP_08180 or NOEMGP_08330 or NOEMGP_09360 or NOEMGP_10235 or NOEMGP_11390 or NOEMGP_11760 or NOEMGP_11965 or NOEMGP_14830 or NOEMGP_15755 or NOEMGP_16685 or NOEMGP_17965 or NOEMGP_21585.
- NH3 + ATP + UTP => Phosphate + 2 H+ + ADP + CTP in the cytosol. UTP:ammonia ligase(ADP-forming) (EC 6.3.4.2), encoded by NOEMGP_09085.
- H2O + ATP + L-Glutamine + UTP => Phosphate + 2 H+ + ADP + L-Glutamate + CTP in the cytosol. UTP:L-glutamine amido-ligase (ADP-forming) (EC 6.3.4.2), encoded by NOEMGP_09085.

Genes: NOEMGP_14050, NOEMGP_15090, NOEMGP_17250, NOEMGP_17260, NOEMGP_20690, NOEMGP_01070, NOEMGP_04940, NOEMGP_04945, NOEMGP_05380, NOEMGP_05385, NOEMGP_06545, NOEMGP_06730, NOEMGP_08180, NOEMGP_08330, NOEMGP_09360, NOEMGP_10235, NOEMGP_11390, NOEMGP_11760, NOEMGP_11965, NOEMGP_14830, NOEMGP_15755, NOEMGP_16685, NOEMGP_17965, NOEMGP_21585, NOEMGP_09085